Butanoate metabolism in Bacteriovorax marinus (strain ATCC BAA-682 / DSM 15412 / SJ)
Subsystem of Path2Models BMID000000140756, a genome-scale metabolic model of Bacteriovorax marinus (strain ATCC BAA-682 / DSM 15412 / SJ). It holds 24 reactions and 31 genes.
The model assigns no subsystems; reactions are grouped by the KEGG pathway of their KEGG reaction, so a group may be only a fragment of its pathway. Arrows are two-way because the pipeline did not curate directions.

1. Butanoyl-CoA:oxygen 2-oxidoreductase (MNXR54960_i), EC 1.3.3.6, 1.3.8.1, 1.3.8.7, 1.3.99.-, 1.3.99.2, 1.3.99.3
   H(+) + crotonoyl-CoA(4-) + FADH2 ⇌ H(+) + butanoyl-CoA + FAD  (intracellular)
   Genes: BMS_2770 or BMS_3396
   KEGG R01175

2. Butanoyl-CoA:(acceptor) 2,3-oxidoreductase (MNXR410_i), EC 1.3.1.44, 1.3.8.1, 1.3.99.2
   H(+) + NADH(2-) + crotonoyl-CoA(4-) ⇌ butanoyl-CoA + NAD(+)  (intracellular)
   Genes: BMS_2770 or BMS_3396
   KEGG R01171

3. Butanoyl-CoA:acetate CoA-transferase (MNXR980_i), EC 2.8.3.8
   acetyl-CoA(4-) + butyrate ⇌ butanoyl-CoA + acetate  (intracellular)
   Genes: MetaCyc_GJBX_1879_MONOMER
   KEGG R01179

4. butanal:NADP+ oxidoreductase (CoA-acylating) (MNXR6304_i), EC 1.2.1.10, 1.2.1.57
   H(+) + butanoyl-CoA + NADPH ⇌ butanal + CoA + NADP(+)  (intracellular)
   KEGG R01173

5. R03544 (MNXR15352_i), EC 1.1.1.-
   H(+) + NADH(2-) + butanal ⇌ butan-1-ol + NAD(+)  (intracellular)
   KEGG R03544

6. R03545 (MNXR5472_i), EC 1.1.1.-
   H(+) + butanal + NADPH ⇌ butan-1-ol + NADP(+)  (intracellular)
   KEGG R03545

7. (S)-3-Hydroxybutanoyl-CoA:NADP+ oxidoreductase (MNXR5688_i), EC 1.1.1.157, 1.1.1.35
   H(+) + acetoacetyl-CoA(4-) + NADPH ⇌ (S)-3-hydroxybutanoyl-CoA(4-) + NADP(+)  (intracellular)
   Genes: BMS_2772 or BMS_1821
   KEGG R01976

8. (S)-3-Hydroxybutanoyl-CoA:NAD+ oxidoreductase (MNXR2899_i), EC 1.1.1.157, 1.1.1.211, 1.1.1.35
   H(+) + NADH(2-) + acetoacetyl-CoA(4-) ⇌ (S)-3-hydroxybutanoyl-CoA(4-) + NAD(+)  (intracellular)
   Genes: BMS_1821 or BMS_2772
   KEGG R01975

9. (S)-3-Hydroxybutanoyl-CoA hydro-lyase (MNXR1863_i), EC 4.2.1.-, 4.2.1.116, 4.2.1.17, 4.2.1.55
   H2O + crotonoyl-CoA(4-) ⇌ (S)-3-hydroxybutanoyl-CoA(4-)  (intracellular)
   Genes: BMS_1821 or BMS_2000 or BMS_2771 or MetaCyc_GJBX_1885_MONOMER or MetaCyc_GJBX_1894_MONOMER or MetaCyc_GJBX_1895_MONOMER or MetaCyc_GJBX_2634_MONOMER
   KEGG R03026

10. (S)-3-Hydroxybutanoyl-CoA 3-epimerase (MNXR6494_i), EC 5.1.2.3
   (R)-3-hydroxybutanoyl-CoA(4-) ⇌ (S)-3-hydroxybutanoyl-CoA(4-)  (intracellular)
   Genes: BMS_1821
   KEGG R03276

11. Succinate-semialdehyde:NAD+ oxidoreductase (MNXR4909_i), EC 1.2.1.16, 1.2.1.24
   2 H(+) + NADH(2-) + succinate(2-) ⇌ 4-oxobutanoate + H2O + NAD(+)  (intracellular)
   Genes: MetaCyc_GJBX_1071_MONOMER
   KEGG R00713

12. Succinate-semialdehyde:NADP+ oxidoreductase (MNXR4910_i), EC 1.2.1.16, 1.2.1.79
   2 H(+) + succinate(2-) + NADPH ⇌ 4-oxobutanoate + H2O + NADP(+)  (intracellular)
   Genes: MetaCyc_GJBX_1071_MONOMER or MetaCyc_GJBX_3211_MONOMER
   KEGG R00714

13. 4-aminobutanoate:2-oxoglutarate aminotransferase (MNXR30569_i), EC 2.6.1.19
   4-oxobutanoate + L-glutamate ⇌ 4-aminobutanoate + 2-oxoglutarate  (intracellular)
   Genes: MetaCyc_GJBX_3209_MONOMER
   KEGG R01648

14. L-glutamate 1-carboxy-lyase (4-aminobutanoate-forming) (MNXR31600_i), EC 4.1.1.15, 4.1.1.19
   H(+) + L-glutamate ⇌ CO(2) + 4-aminobutanoate  (intracellular)
   Genes: MetaCyc_GJBX_1471_MONOMER
   KEGG R00261

15. pyruvate:ferredoxin 2-oxidoreductase (CoA-acetylating) (MNXR56605_i), EC 1.2.7.-, 1.2.7.1
   H(+) + CO(2) + reduced ferredoxin + acetyl-CoA(4-) ⇌ CoA + oxidized ferredoxin + pyruvate  (intracellular)
   Genes: BMS_0671 or BMS_2256
   KEGG R01196

16. Acetyl-CoA:formate C-acetyltransferase (MNXR4175_i), EC 1.97.1.4, 2.3.1.54
   CoA + pyruvate ⇌ acetyl-CoA(4-) + formate  (intracellular)
   Genes: BMS_0671 or BMS_2256
   KEGG R00212

17. Acetyl-CoA:acetyl-CoA C-acetyltransferase (MNXR341_i), EC 2.3.1.16, 2.3.1.9
   CoA + acetoacetyl-CoA(4-) ⇌ 2 acetyl-CoA(4-)  (intracellular)
   Genes: BMS_1367 or BMS_1822 or BMS_2765
   KEGG R00238

18. (S)-3-hydroxy-3-methylglutaryl-CoA acetoacetate-lyase (acetyl-CoA-forming) (MNXR2984_i), EC 4.1.3.4
   acetoacetate + acetyl-CoA(4-) ⇌ (3S)-3-hydroxy-3-methylglutaryl-CoA(5-)  (intracellular)
   Genes: BMS_1991 or MetaCyc_GJBX_1886_MONOMER
   KEGG R01360

19. pyruvate:pyruvate acetaldehydetransferase (decarboxylating) (MNXR392_i), EC 2.2.1.6, 4.1.3.18
   H(+) + 2 pyruvate ⇌ CO(2) + 2-acetyllactate  (intracellular)
   KEGG R00006, R00226

20. butanoyl-CoA:phosphate butanoyltransferase (MNXR5821_i), EC 2.3.1.19
   CoA + butanoyl phosphate(2-) ⇌ butanoyl-CoA + phosphate  (intracellular)
   KEGG R01174

21. succinyl-CoA:acetoacetate CoA-transferase (MNXR3946_i), EC 2.8.3.5
   acetoacetate + succinyl-CoA(5-) ⇌ acetoacetyl-CoA(4-) + succinate(2-)  (intracellular)
   Genes: BMS_1871 or BMS_1982 or BMS_1983
   KEGG R00410

22. Succinate:ubiquinone oxidoreductase (MNXR35686_i), EC 1.3.5.1
   succinate(2-) + Ubiquinone ⇌ Ubiquinol + fumarate(2-)  (intracellular)
   Genes: BMS_0473 or BMS_0474 or BMS_0475 or BMS_2196 or BMS_2197 or BMS_2198
   KEGG R02164

23. (3R)-3-Hydroxybutanoyl-CoA hydro-lyase (MNXR154_i), EC 1.1.1.36, 4.2.1.55
   H2O + crotonoyl-CoA(4-) ⇌ (R)-3-hydroxybutanoyl-CoA(4-)  (intracellular)
   Genes: BMS_2771 or MetaCyc_GJBX_2634_MONOMER
   KEGG R03027

24. ATP:butanoate 1-phosphotransferase (MNXR6040_i), EC 2.7.2.7
   ATP + butyrate ⇌ butanoyl phosphate(2-) + ADP  (intracellular)
   KEGG R01688

Genes: BMS_2770, BMS_3396, BMS_1821, BMS_2772, BMS_2000, BMS_2771, MetaCyc_GJBX_1885_MONOMER, MetaCyc_GJBX_1894_MONOMER, MetaCyc_GJBX_1895_MONOMER, MetaCyc_GJBX_2634_MONOMER, BMS_1367, BMS_1822, BMS_2765, BMS_1991, MetaCyc_GJBX_1886_MONOMER, BMS_1871, BMS_1982, BMS_1983, BMS_0671, BMS_2256, BMS_0473, BMS_0474, BMS_0475, BMS_2196, BMS_2197, BMS_2198, MetaCyc_GJBX_1071_MONOMER, MetaCyc_GJBX_3211_MONOMER, MetaCyc_GJBX_1879_MONOMER, MetaCyc_GJBX_3209_MONOMER, MetaCyc_GJBX_1471_MONOMER